Fructose and mannose metabolism in Lactobacillus sakei subsp sakei 23K
Subsystem of AGORA2 Lactobacillus sakei subsp sakei 23K, a genome-scale metabolic model of Lactobacillus sakei subsp sakei 23K, version 2.01. It holds 7 reactions and 5 genes.
Reactions are grouped by the subsystem they have in other AGORA2 strains.

- D-Fructose 1-phosphate <-> Dihydroxyacetone phosphate + D-Glyceraldehyde in the cytoplasm. D-Fructose 1-Phosphate D-Glyceraldehyde-3-Phosphate-Lyase (EC 4.1.2.13), encoded by 314315.21.peg.1500.
- ATP + D-Fructose -> ADP + D-Fructose 6-phosphate + proton in the cytoplasm. Hexokinase (D-Fructose:ATP) (EC 2.7.1.1, 2.7.1.4), no gene assigned.
- D-Fructose 6-phosphate + hydrogenphosphate -> Acetyl phosphate + D-Erythrose 4-phosphate + Water in the cytoplasm. D-Fructose-6-phosphate D-erythrose-4-phosphate-lyase (EC 4.1.2.22), encoded by 314315.21.peg.284.
- D-Mannose 6-phosphate <-> D-Fructose 6-phosphate in the cytoplasm. Mannose-6-Phosphate Isomerase (EC 5.3.1.8), encoded by 314315.21.peg.1119.
- GDP + proton + D-Mannose 1-phosphate -> GDP-alpha-D-mannose(2-) + hydrogenphosphate in the cytoplasm. Mannose-1-Phosphate Guanylyltransferase (GDP) (EC 2.7.7.22), no gene assigned.
- Water + mannotriose (beta-1,4) <-> D-Galactose + Melibiose in the cytoplasm. Alpha-galactosidase (EC 3.2.1.22), encoded by 314315.21.peg.1760.
- D-Mannose 1-phosphate -> D-Mannose 6-phosphate in the cytoplasm. PMANMi, encoded by 314315.21.peg.512.